Fructose and mannose metabolism in Lactiplantibacillus plantarum
Subsystem of Lactobacillus plantarum strain WLPL04 (Tjmoutinho/Lactobacillus), a genome-scale metabolic model of Lactiplantibacillus plantarum. It holds 7 reactions and 8 genes.
The model file names no subsystems; reactions are grouped by the subsystem or pathway that their identifiers have in BiGG, VMH, KEGG or MetaCyc, so a group may be only a fragment of its pathway.

- NAD + Sorbitol 6-phosphate <=> NADH + H+ + D-fructose-6-phosphate in the cytosol. D-sorbitol-6-phosphate:NAD 2-oxidoreductase (EC 1.1.1.140), encoded by 1590_._156_._peg_._219 or 1590_._156_._peg_._219.
- ATP + L-Fucose <=> ADP + H+ + L-Fucose 1-phosphate in the cytosol. ATP:6-deoxy-L-galactose 1-phosphotransferase (EC 2.7.1.52), encoded by 1590_._156_._peg_._975.
- ATP + D-Fructose <=> ADP + H+ + D-fructose-1-phosphate in the cytosol. ATP:D-fructose 1-phosphotransferase (EC 2.7.1.3), encoded by 1590_._156_._peg_._1479.
- ATP + D-fructose-1-phosphate <=> ADP + H+ + D-fructose-1,6-bisphosphate in the cytosol. ATP:D-fructose-1-phosphate 6-phosphotransferase (EC 2.7.1.56), encoded by 1590_._156_._peg_._975 or 1590_._156_._peg_._124.
- D-fructose-1-phosphate <=> Glycerone-phosphate + D-Glyceraldehyde in the cytosol. D-Fructose 1-phosphate D-glyceraldehyde-3-phosphate-lyase (EC 4.1.2.13), encoded by 1590_._156_._peg_._526.
- L-Rhamnulose 1-phosphate <=> Glycerone-phosphate + L-Lactaldehyde in the cytosol. L-Rhamnulose-1-phosphate lactaldehyde-lyase (EC 4.1.2.19), encoded by 1590_._156_._peg_._1155 or 1590_._156_._peg_._188.
- ATP + D-Glyceraldehyde <=> ADP + H+ + Glyceraldehyde3-phosphate in the cytosol. ATP:D-glyceraldehyde 3-phosphotransferase (EC 2.7.1.28), encoded by 1590_._156_._peg_._1964.

Genes: 1590_._156_._peg_._1964, 1590_._156_._peg_._975, 1590_._156_._peg_._124, 1590_._156_._peg_._219, 1590_._156_._peg_._1479, 1590_._156_._peg_._526, 1590_._156_._peg_._1155, 1590_._156_._peg_._188